AGORA2 Streptococcus agalactiae BSU450: Propanoate metabolism
Organism: Streptococcus agalactiae BSU450
10 reactions and 18 genes.

1. 2-Hydroxybutyrate:NAD+ Oxidoreductase (2HBO), EC 1.1.1.27
   2-Hydroxybutyrate + NAD+ <=> 2-Oxobutanoate + H+ + NADH  (cytosol)
   Genes: QOR44_RS04470 [WP_000127487.1] or WP_000197055.1 or SAG0094_RS113180 or SAG0094_RS115355

2. 2-Oxobutanoate formate lyase (OBTFL), EC 2.3.1.54
   2-Oxobutanoate + CoA => Formate + Propanoyl-CoA  (cytosol)
   Genes: SAG0094_RS115835 or SAG0094_RS111030

3. Propanoyl-CoA:acetyl-CoA C-acyltransferase (PPCOACAT)
   choloyl-CoA(4-) + Propanoyl-CoA <=> 3alpha,7alpha,12alpha-trihydroxy-24-oxo-5beta-cholestan-26-oyl-CoA(4-) + CoA  (cytosol)
   Genes: WP_000136503.1

4. Phosphate acetyltransferase (PTA2), EC 2.3.1.8
   phosphate + Propanoyl-CoA => CoA + Propanoyl phosphate  (cytosol)
   Genes: WP_032458293.1 or SAG0094_RS119745

5. Propionate kinase (PPAKr), EC 2.7.2.1
   ADP + Propanoyl phosphate <=> ATP + Propionate  (cytosol)
   Genes: SAG0094_RS114815 or WP_000047534.1

6. S 2 Methyl 3 oxopropanoyl CoA pyruvate carboxyltransferase (PYRCT)
   (S)-methylmalonyl-CoA(5-) + Pyruvate <=> Oxaloacetate + Propanoyl-CoA  (cytosol)
   Genes: WP_001016473.1 or SAG0094_RS119960

7. Malonyl CoA pyruvate carboxytransferase (MALCOAPYRCT)
   Malonyl-CoA + Pyruvate <=> Acetyl-CoA + Oxaloacetate  (cytosol)
   Genes: WP_001016473.1 or SAG0094_RS119960

8. Acetoacetyl Coenzyme A:Acetate Coa-Transferase (AACOAT), EC 6.2.1.16
   Acetoacetate + ATP + CoA => Acetoacetyl-CoA + AMP + Diphosphate  (cytosol)
   Genes: unknown gene and (SAG0094_RS112375 or WP_000894037.1)

9. ATP:branched-chain-fatty-acid 1-phosphotransferase (BFAPT)
   ATP + H+ + Isobutyrate, 2-Methylpropanoate <=> 2-Methylpropanoyl phosphate + ADP  (cytosol)
   Genes: QOR44_RS01920 [WP_000869695.1]

10. 3-Oxopropanoate:NADP+ oxidoreductase (decarboxylating, CoA-acetylating) (MMSAD5)
   CoA + 3-oxopropanoate + NADP+ <=> H+ + Malonyl-CoA + NADPH  (cytosol)
   Genes: WP_000542450.1 or SAG0094_RS119925